AGORA2 Cutibacterium acnes HL027PA1: Nucleotide sugar metabolism
Organism: Cutibacterium acnes HL027PA1
3 reactions and 5 genes.

1. CDP-3,6-dideoxy-D-glucose 2-epimerase (DDOGE)
   CDP-3,6-dideoxy-D-glucose ⇌ CDP-3,6-dideoxy-D-mannose  (cytosol)
   Genes: HMPREF9609_RS03755

2. Glucose-1-Phosphate Thymidylyltransferase (G1PTT), EC 2.7.7.24
   dTTP + D-Glucose 1-phosphate + proton → dTDP-glucose(2-) + Diphosphate  (cytosol)
   Genes: WP_002515732.1 or HMPREF9609_RS04820

3. ATP:D-ribose-5-phosphate 1-phosphotransferase (R5PPT)
   ATP + alpha-D-Ribose 5-phosphate ⇌ ADP + proton + D-Ribose 1,5-bisphosphate  (cytosol)
   Genes: WP_002518996.1 or HMPREF9609_RS06120

Genes: HMPREF9609_RS03755, WP_002515732.1, HMPREF9609_RS04820, WP_002518996.1, HMPREF9609_RS06120